# Metabolic pathways - Halophilic archaeon (part 3 of 5)
KEGG pathway hah01100
Organism: Halophilic archaeon (Prokaryotes > Archaea > Methanobacteriota > unclassified Halobacteriales)
The steps and any description are KEGG's general ones. This genome's genes are matched to them by orthology.

Methylcitrate cycle (module M00982, partly present):
4. (Z)-But-2-ene-1,2,3-tricarboxylate <=> (2S,3R)-3-Hydroxybutane-1,2,3-tricarboxylate. (2S,3R)-3-Hydroxybutane-1,2,3-tricarboxylate <=> (Z)-But-2-ene-1,2,3-tricarboxylate + H2O (R04425, EC 4.2.1.99). Catalysed by aconitate hydratase A / 2-methylisocitrate dehydratase: Halar_1908.
5. (2S,3R)-3-Hydroxybutane-1,2,3-tricarboxylate <=> Succinate. Reaction R00409. No gene is listed for this step.
6. Succinate <=> Fumarate. Reaction R02164 (Halar_1932, Halar_1933, Halar_1935, Halar_1934), as in step 8 of module M00009.
7. Fumarate <=> (S)-Malate. Reaction R01082 (Halar_2608), as in step 9 of module M00009.
8. (S)-Malate <=> Oxaloacetate. Reaction R00342 (Halar_2281), as in step 10 of module M00009.

Lysine biosynthesis, mediated by LysW, 2-aminoadipate => lysine (module M00031, partly present):
1. L-2-Aminoadipate <=> LysW-gamma-L-alpha-aminoadipate. Reaction R09775. No gene is listed for this step.
2. LysW-gamma-L-alpha-aminoadipate <=> LysW-gamma-L-alpha-aminoadipyl 6-phosphate. LysW-gamma-L-alpha-aminoadipate + ATP <=> LysW-gamma-L-alpha-aminoadipyl 6-phosphate + ADP (R09776, EC 2.7.2.17). Catalysed by [amino group carrier protein]-L-2-aminoadipate/L-glutamate 6-kinase: Halar_1204.
3. LysW-gamma-L-alpha-aminoadipyl 6-phosphate <=> LysW-gamma-L-alpha-aminoadipate 6-semialdehyde. LysW-gamma-L-alpha-aminoadipyl 6-phosphate + NADPH + H+ <=> LysW-gamma-L-alpha-aminoadipate 6-semialdehyde + NADP+ + Orthophosphate (R09777, EC 1.2.1.103). Catalysed by [amino group carrier protein]-6-phospho-L-2-aminoadipate/5-phospho-L-glutamate reductase: Halar_1203.
4. LysW-gamma-L-alpha-aminoadipate 6-semialdehyde <=> LysW-gamma-L-lysine. LysW-gamma-L-alpha-aminoadipate 6-semialdehyde + L-Glutamate <=> LysW-gamma-L-lysine + 2-Oxoglutarate (R09778, EC 2.6.1.118). Catalysed by [amino-group carrier protein]-gamma-(L-lysyl/L-ornithyl)-L-glutamate aminotransferase: Halar_1205.
5. LysW-gamma-L-lysine <=> L-Lysine. LysW-gamma-L-lysine + H2O <=> L-Lysine + alpha-Aminoadipate carrier protein LysW (R09779, EC 3.5.1.130). Catalysed by [amino group carrier protein]-lysine/ornithine hydrolase: Halar_1206.

Pyrimidine degradation, uracil => beta-alanine, thymine => 3-aminoisobutanoate (module M00046, partly present):
1. Uracil <=> 5,6-Dihydrouracil. Reaction R00978 or R00977. No gene is listed for this step.
2. 5,6-Dihydrouracil <=> 3-Ureidopropionate. 5,6-Dihydrouracil + H2O <=> 3-Ureidopropionate (R02269, EC 3.5.2.2). Catalysed by dihydropyrimidinase: Halar_1114.
3. 3-Ureidopropionate <=> beta-Alanine. 3-Ureidopropionate + H2O <=> beta-Alanine + CO2 + Ammonia (R00905, EC 3.5.1.6). Catalysed by beta-ureidopropionase / N-carbamoyl-L-amino-acid hydrolase: Halar_2825, Halar_2853, Halar_3347, Halar_3518.
4. New starting compound: Thymine <=> (R)-5,6-Dihydrothymine. Reaction R01415 or R11026. No gene is listed for this step.
5. (R)-5,6-Dihydrothymine <=> (R)-3-Ureidoisobutyrate. (R)-5,6-Dihydrothymine + H2O <=> (R)-3-Ureidoisobutyrate (R03055, EC 3.5.2.2). Catalysed by dihydropyrimidinase: Halar_1114.
6. (R)-3-Ureidoisobutyrate <=> (R)-3-Amino-2-methylpropanoate. (R)-3-Ureidoisobutyrate + H2O <=> (R)-3-Amino-2-methylpropanoate + CO2 + Ammonia (R04666, EC 3.5.1.6). Catalysed by beta-ureidopropionase / N-carbamoyl-L-amino-acid hydrolase: Halar_2825, Halar_2853, Halar_3347, Halar_3518.

Guanine ribonucleotide biosynthesis, IMP => GDP,GTP (module M00050, partly present):
1. IMP <=> Xanthosine 5'-phosphate. IMP + NAD+ + H2O <=> Xanthosine 5'-phosphate + NADH + H+ (R01130, EC 1.1.1.205). Catalysed by IMP dehydrogenase: Halar_1480.
2. Xanthosine 5'-phosphate <=> GMP. ATP + Xanthosine 5'-phosphate + Ammonia <=> AMP + Diphosphate + GMP (R01230, EC 6.3.5.2). Catalysed by GMP synthase (glutamine-hydrolysing): Halar_2248, Halar_2455, Halar_3079, Halar_3255. Alternatively: ATP + Xanthosine 5'-phosphate + L-Glutamine + H2O <=> AMP + Diphosphate + GMP + L-Glutamate (R01231, EC 6.3.5.2). Catalysed by GMP synthase (glutamine-hydrolysing): Halar_2248, Halar_2455, Halar_3079, Halar_3255.
3. GMP <=> GDP. Reaction R00332. No gene is listed for this step.
4. GDP <=> GTP. ATP + GDP <=> ADP + GTP (R00330, EC 2.7.4.6). Catalysed by nucleoside-diphosphate kinase: Halar_2170.

Thiamine biosynthesis, archaea, AIR (+ NAD+) => TMP/TPP (module M00896, partly present):
1. Glycine + NAD+ <=> ADP-5-ethyl-4-methylthiazole-2-carboxylate. NAD+ + Glycine + Hydrogen sulfide <=> Nicotinamide + ADP-5-ethyl-4-methylthiazole-2-carboxylate + 3 H2O (R12026, EC 2.4.2.59). Catalysed by sulfide-dependent adenosine diphosphate thiazole synthase: Halar_3704.
2. ADP-5-ethyl-4-methylthiazole-2-carboxylate <=> 2-(2-Carboxy-4-methylthiazol-5-yl)ethyl phosphate. Reaction R10711. No gene is listed for this step.
3. New starting compound: Aminoimidazole ribotide <=> 4-Amino-2-methyl-5-(phosphooxymethyl)pyrimidine. Reaction R03472. No gene is listed for this step.
4. 4-Amino-2-methyl-5-(phosphooxymethyl)pyrimidine <=> 4-Amino-5-hydroxymethyl-2-methylpyrimidine diphosphate. ATP + 4-Amino-2-methyl-5-(phosphooxymethyl)pyrimidine <=> ADP + 4-Amino-5-hydroxymethyl-2-methylpyrimidine diphosphate (R04509, EC 2.7.4.7). Catalysed by hydroxymethylpyrimidine kinase / phosphomethylpyrimidine kinase / thiamine-phosphate diphosphorylase: Halar_1066.
5. 4-Amino-5-hydroxymethyl-2-methylpyrimidine diphosphate + 2-(2-Carboxy-4-methylthiazol-5-yl)ethyl phosphate <=> Thiamin monophosphate. 4-Amino-5-hydroxymethyl-2-methylpyrimidine diphosphate + 2-(2-Carboxy-4-methylthiazol-5-yl)ethyl phosphate <=> Thiamin monophosphate + Diphosphate + CO2 (R10712, EC 2.5.1.3). Catalysed by hydroxymethylpyrimidine kinase / phosphomethylpyrimidine kinase / thiamine-phosphate diphosphorylase: Halar_1066.
6. Thiamin monophosphate <=> Thiamin diphosphate. ATP + Thiamin monophosphate <=> ADP + Thiamin diphosphate (R00617, EC 2.7.4.16). Catalysed by thiamine-monophosphate kinase: Halar_2694.

Phenylalanine biosynthesis, chorismate => phenylpyruvate => phenylalanine (module M00024, partly present):
1. Chorismate <=> Prephenate (R01715, EC 5.4.99.5). Catalysed by chorismate mutase: Halar_2530.
2. Prephenate <=> Phenylpyruvate. Prephenate <=> Phenylpyruvate + H2O + CO2 (R01373, EC 4.2.1.51). Catalysed by prephenate dehydratase: Halar_3159.
3. Phenylpyruvate <=> L-Phenylalanine. L-Phenylalanine + 2-Oxoglutarate <=> Phenylpyruvate + L-Glutamate (R00694, EC 2.6.1.1, 2.6.1.9). Catalysed by aspartate aminotransferase: Halar_0760, Halar_0984, Halar_1572; histidinol-phosphate aminotransferase: Halar_3537.

Tyrosine biosynthesis, chorismate => HPP => tyrosine (module M00025, partly present):
1. Chorismate <=> Prephenate. Reaction R01715 (Halar_2530), as in step 1 of module M00024.
2. Prephenate <=> 3-(4-Hydroxyphenyl)pyruvate. Prephenate + NAD+ <=> 3-(4-Hydroxyphenyl)pyruvate + CO2 + NADH + H+ (R01728, EC 1.3.1.12). Catalysed by prephenate dehydrogenase: Halar_0734.
3. 3-(4-Hydroxyphenyl)pyruvate <=> L-Tyrosine. L-Tyrosine + 2-Oxoglutarate <=> 3-(4-Hydroxyphenyl)pyruvate + L-Glutamate (R00734, EC 2.6.1.1, 2.6.1.9). Catalysed by aspartate aminotransferase: Halar_0760, Halar_0984, Halar_1572; histidinol-phosphate aminotransferase: Halar_3537.

GABA (gamma-Aminobutyrate) shunt (module M00027, partly present):
1. L-Glutamate <=> 4-Aminobutanoate. Reaction R00261. No gene is listed for this step.
2. 4-Aminobutanoate <=> Succinate semialdehyde. 4-Aminobutanoate + 2-Oxoglutarate <=> Succinate semialdehyde + L-Glutamate (R01648, EC 2.6.1.19). Catalysed by 4-aminobutyrate aminotransferase: Halar_1712, Halar_1733; 4-aminobutyrate aminotransferase / (S)-3-amino-2-methylpropionate transaminase / 5-aminovalerate transaminase: Halar_3322.
3. Succinate semialdehyde <=> Succinate. Succinate semialdehyde + NAD+ + H2O <=> Succinate + NADH + H+ (R00713, EC 1.2.1.16). Catalysed by succinate-semialdehyde dehydrogenase / glutarate-semialdehyde dehydrogenase: Halar_2493, Halar_2858. Alternatively: Succinate semialdehyde + NADP+ + H2O <=> Succinate + NADPH + H+ (R00714, EC 1.2.1.16, 1.2.1.79). Catalysed by succinate-semialdehyde dehydrogenase / glutarate-semialdehyde dehydrogenase: Halar_2493, Halar_2858.

Methionine degradation (module M00035, partly present):
1. L-Methionine <=> S-Adenosyl-L-methionine. Orthophosphate + Diphosphate + S-Adenosyl-L-methionine <=> ATP + L-Methionine + H2O (R00177, EC 2.5.1.6). Catalysed by S-adenosylmethionine synthetase: Halar_2504, Halar_3542.
2. S-Adenosyl-L-methionine <=> S-Adenosyl-L-homocysteine. S-Adenosyl-L-methionine + DNA cytosine <=> S-Adenosyl-L-homocysteine + 5-Methylcytosine in DNA (R04858, EC 2.1.1.37). Catalysed by DNA (cytosine-5)-methyltransferase 1: Halar_0500, Halar_0513.
3. S-Adenosyl-L-homocysteine <=> L-Homocysteine. S-Adenosyl-L-homocysteine + H2O <=> Adenosine + L-Homocysteine (R00192, EC 3.13.2.1). Catalysed by adenosylhomocysteinase: Halar_2995.
4. L-Serine + L-Homocysteine <=> L-Cystathionine. Reaction R01290. No gene is listed for this step.

Non-phosphorylative Entner-Doudoroff pathway, gluconate/galactonate => glycerate (module M00309, partly present):
1. D-Gluconic acid <=> 2-Dehydro-3-deoxy-D-gluconate. Reaction R01538 (Halar_1011, Halar_3730), as in step 1 of module M00308.
2. 2-Dehydro-3-deoxy-D-gluconate <=> D-Glyceraldehyde + Pyruvate. Reaction R08570. No gene is listed for this step.
3. New starting compound: D-Galactonate <=> 2-Dehydro-3-deoxy-D-galactonate. D-Galactonate <=> 2-Dehydro-3-deoxy-D-galactonate + H2O (R03033, EC 4.2.1.140). Catalysed by gluconate/galactonate dehydratase: Halar_1011, Halar_3730.
4. 2-Dehydro-3-deoxy-D-galactonate <=> D-Glyceraldehyde + Pyruvate. Reaction R10616. No gene is listed for this step.
5. D-Glyceraldehyde <=> D-Glycerate. D-Glyceraldehyde + H2O + Oxidized ferredoxin <=> D-Glycerate + H+ + Reduced ferredoxin (R08571, EC 1.2.7.5). Catalysed by aldehyde:ferredoxin oxidoreductase: Halar_1218, Halar_1250, Halar_1665, Halar_2177, Halar_2238, Halar_3117.

C1-unit interconversion, prokaryotes (module M00140, partly present):
1. Tetrahydrofolate <=> 5,10-Methylenetetrahydrofolate. Reaction R00945 (Halar_1721), as in step 1 of module M00346.
2. 5,10-Methylenetetrahydrofolate <=> 5,10-Methenyltetrahydrofolate. 5,10-Methylenetetrahydrofolate + NADP+ <=> 5,10-Methenyltetrahydrofolate + NADPH (R01220, EC 1.5.1.5). Catalysed by methylenetetrahydrofolate dehydrogenase (NADP+) / methenyltetrahydrofolate cyclohydrolase: Halar_1720.
3. 5,10-Methenyltetrahydrofolate <=> 10-Formyltetrahydrofolate. 5,10-Methenyltetrahydrofolate + H2O <=> 10-Formyltetrahydrofolate + H+ (R01655, EC 3.5.4.9). Catalysed by methylenetetrahydrofolate dehydrogenase (NADP+) / methenyltetrahydrofolate cyclohydrolase: Halar_1720.
4. 10-Formyltetrahydrofolate <=> Tetrahydrofolate. Reaction R00943. No gene is listed for this step.

Pentose phosphate pathway, oxidative phase, glucose-6P => ribulose-5P (module M00006, partly present):
1. beta-D-Glucose 6-phosphate <=> D-Glucono-1,5-lactone 6-phosphate. beta-D-Glucose 6-phosphate + NAD+ <=> D-Glucono-1,5-lactone 6-phosphate + NADH + H+ (R10907, EC 1.1.1.388). Catalysed by NAD+ dependent glucose-6-phosphate dehydrogenase: Halar_2838, Halar_3481.
2. D-Glucono-1,5-lactone 6-phosphate <=> 6-Phospho-D-gluconate. Reaction R02035. No gene is listed for this step.
3. 6-Phospho-D-gluconate <=> D-Ribulose 5-phosphate. 6-Phospho-D-gluconate + NADP+ <=> D-Ribulose 5-phosphate + CO2 + NADPH + H+ (R01528, EC 1.1.1.44). Catalysed by 6-phosphogluconate dehydrogenase: Halar_2274. Alternatively: 6-Phospho-D-gluconate + NAD+ <=> D-Ribulose 5-phosphate + CO2 + NADH + H+ (R10221, EC 1.1.1.343). Catalysed by 6-phosphogluconate dehydrogenase: Halar_2274.

Isoleucine biosynthesis, pyruvate => 2-oxobutanoate (module M00535, partly present):
1. Pyruvate <=> (R)-2-Methylmalate. Reaction R07399. No gene is listed for this step.
2. (R)-2-Methylmalate <=> 2-Methylmaleate. (R)-2-Methylmalate <=> 2-Methylmaleate + H2O (R03896, EC 4.2.1.35). Catalysed by 3-isopropylmalate/(R)-2-methylmalate dehydratase large subunit: Halar_1420; 3-isopropylmalate/(R)-2-methylmalate dehydratase small subunit: Halar_1419.
3. 2-Methylmaleate <=> D-erythro-3-Methylmalate. 2-Methylmaleate + H2O <=> D-erythro-3-Methylmalate (R03898, EC 4.2.1.35). Catalysed by 3-isopropylmalate/(R)-2-methylmalate dehydratase large subunit: Halar_1420; 3-isopropylmalate/(R)-2-methylmalate dehydratase small subunit: Halar_1419.
4. D-erythro-3-Methylmalate <=> 2-Oxobutanoate. 2-Oxobutanoate + CO2 + NADH + H+ <=> D-erythro-3-Methylmalate + NAD+ (R00994, EC 1.1.1.85). Catalysed by 3-isopropylmalate dehydrogenase: Halar_2164.

Leucine biosynthesis, 2-oxoisovalerate => 2-oxoisocaproate (module M00432, partly present):
1. 3-Methyl-2-oxobutanoic acid + Acetyl-CoA <=> alpha-Isopropylmalate. Reaction R01213. No gene is listed for this step.
2. alpha-Isopropylmalate => (2R,3S)-3-Isopropylmalate. alpha-Isopropylmalate <=> 2-Isopropylmaleate + H2O (R03968, EC 4.2.1.33). Catalysed by 3-isopropylmalate/(R)-2-methylmalate dehydratase large subunit: Halar_1420; 3-isopropylmalate/(R)-2-methylmalate dehydratase small subunit: Halar_1419. Then: (2R,3S)-3-Isopropylmalate <=> 2-Isopropylmaleate + H2O (R04001, EC 4.2.1.33). Catalysed by 3-isopropylmalate/(R)-2-methylmalate dehydratase large subunit: Halar_1420; 3-isopropylmalate/(R)-2-methylmalate dehydratase small subunit: Halar_1419.
3. (2R,3S)-3-Isopropylmalate <=> 4-Methyl-2-oxopentanoate. (2R,3S)-3-Isopropylmalate + NAD+ <=> (2S)-2-Isopropyl-3-oxosuccinate + NADH + H+ (R04426, EC 1.1.1.85). Catalysed by 3-isopropylmalate dehydrogenase: Halar_2164. Then: 4-Methyl-2-oxopentanoate + CO2 <=> (2S)-2-Isopropyl-3-oxosuccinate (R01652). Non-enzymatic.

UDP-GlcNAc biosynthesis, prokaryotes, Fru-6P => UDP-GlcNAc (module M00909, partly present):
1. D-Fructose 6-phosphate <=> D-Glucosamine 6-phosphate. L-Glutamine + D-Fructose 6-phosphate <=> L-Glutamate + D-Glucosamine 6-phosphate (R00768, EC 2.6.1.16). Catalysed by glutamine---fructose-6-phosphate transaminase (isomerizing): Halar_1612, Halar_2204.
2. D-Glucosamine 6-phosphate <=> alpha-D-Glucosamine 1-phosphate. Reaction R02060. No gene is listed for this step.
3. alpha-D-Glucosamine 1-phosphate <=> N-Acetyl-alpha-D-glucosamine 1-phosphate. Acetyl-CoA + alpha-D-Glucosamine 1-phosphate <=> CoA + N-Acetyl-alpha-D-glucosamine 1-phosphate (R05332, EC 2.3.1.157). Catalysed by UDP-N-acetylglucosamine diphosphorylase / glucose-1-phosphate thymidylyltransferase / UDP-N-acetylgalactosamine diphosphorylase / glucosamine-1-phosphate N-acetyltransferase / galactosamine-1-phosphate N-acetyltransferase: Halar_2341.
4. N-Acetyl-alpha-D-glucosamine 1-phosphate <=> UDP-N-acetyl-alpha-D-glucosamine. UTP + N-Acetyl-alpha-D-glucosamine 1-phosphate <=> Diphosphate + UDP-N-acetyl-alpha-D-glucosamine (R00416, EC 2.7.7.23). Catalysed by UDP-N-acetylglucosamine diphosphorylase / glucose-1-phosphate thymidylyltransferase / UDP-N-acetylgalactosamine diphosphorylase / glucosamine-1-phosphate N-acetyltransferase / galactosamine-1-phosphate N-acetyltransferase: Halar_2341.

Thiamine salvage pathway, HMP/HET => TMP (module M00899, partly present):
1. 5-(2-Hydroxyethyl)-4-methylthiazole <=> 4-Methyl-5-(2-phosphooxyethyl)thiazole. Reaction R04448. No gene is listed for this step.
2. New starting compound: 4-Amino-5-hydroxymethyl-2-methylpyrimidine <=> 4-Amino-2-methyl-5-(phosphooxymethyl)pyrimidine. ATP + 4-Amino-5-hydroxymethyl-2-methylpyrimidine <=> ADP + 4-Amino-2-methyl-5-(phosphooxymethyl)pyrimidine (R03471, EC 2.7.1.49). Catalysed by hydroxymethylpyrimidine kinase / phosphomethylpyrimidine kinase / thiamine-phosphate diphosphorylase: Halar_1066.
3. 4-Amino-2-methyl-5-(phosphooxymethyl)pyrimidine <=> 4-Amino-5-hydroxymethyl-2-methylpyrimidine diphosphate. Reaction R04509 (Halar_1066), as in step 4 of module M00896.
4. 4-Amino-5-hydroxymethyl-2-methylpyrimidine diphosphate + 4-Methyl-5-(2-phosphooxyethyl)thiazole <=> Thiamin monophosphate. 4-Amino-5-hydroxymethyl-2-methylpyrimidine diphosphate + 4-Methyl-5-(2-phosphooxyethyl)thiazole <=> Diphosphate + Thiamin monophosphate (R03223, EC 2.5.1.3). Catalysed by hydroxymethylpyrimidine kinase / phosphomethylpyrimidine kinase / thiamine-phosphate diphosphorylase: Halar_1066.

UDP-GalNAc biosynthesis, Fru-6P => UDP-GalNAc (module M01002, partly present):
1. D-Fructose 6-phosphate <=> D-Glucosamine 6-phosphate. Reaction R00768 (Halar_1612, Halar_2204), as in step 1 of module M00909.
2. D-Glucosamine 6-phosphate <=> D-Galactosamine 6-phosphate. Reaction R12220. No gene is listed for this step.
3. D-Galactosamine 6-phosphate <=> alpha-D-Galactosamine 1-phosphate. Reaction R12221. No gene is listed for this step.
4. alpha-D-Galactosamine 1-phosphate <=> N-Acetyl-alpha-D-galactosamine 1-phosphate. Acetyl-CoA + alpha-D-Galactosamine 1-phosphate <=> CoA + N-Acetyl-alpha-D-galactosamine 1-phosphate (R12242, EC 2.3.1.276). Catalysed by UDP-N-acetylglucosamine diphosphorylase / glucose-1-phosphate thymidylyltransferase / UDP-N-acetylgalactosamine diphosphorylase / glucosamine-1-phosphate N-acetyltransferase / galactosamine-1-phosphate N-acetyltransferase: Halar_2341.
5. N-Acetyl-alpha-D-galactosamine 1-phosphate <=> UDP-N-acetyl-D-galactosamine. UTP + N-Acetyl-alpha-D-galactosamine 1-phosphate <=> Diphosphate + UDP-N-acetyl-D-galactosamine (R10183, EC 2.7.7.83). Catalysed by UDP-N-acetylglucosamine diphosphorylase / glucose-1-phosphate thymidylyltransferase / UDP-N-acetylgalactosamine diphosphorylase / glucosamine-1-phosphate N-acetyltransferase / galactosamine-1-phosphate N-acetyltransferase: Halar_2341.

Serine biosynthesis, glycerate-3P => serine (module M00020, partly present):
1. 3-Phospho-D-glycerate <=> 3-Phosphonooxypyruvate. 3-Phospho-D-glycerate + NAD+ <=> 3-Phosphonooxypyruvate + NADH + H+ (R01513, EC 1.1.1.95). Catalysed by D-3-phosphoglycerate dehydrogenase / 2-oxoglutarate reductase: Halar_0319, Halar_1186.
2. 3-Phosphonooxypyruvate <=> O-Phospho-L-serine. Reaction R04173. No gene is listed for this step.
3. O-Phospho-L-serine <=> L-Serine. O-Phospho-L-serine + H2O <=> L-Serine + Orthophosphate (R00582, EC 3.1.3.3). Catalysed by phosphoserine phosphatase: Halar_1185.

Polyamine biosynthesis, arginine => agmatine => putrescine => spermidine (module M00133, partly present):
1. L-Arginine <=> Agmatine. L-Arginine <=> Agmatine + CO2 (R00566, EC 4.1.1.19). Catalysed by arginine decarboxylase: Halar_2682.
2. Agmatine <=> Putrescine. Agmatine + H2O <=> Putrescine + Urea (R01157, EC 3.5.3.11). Catalysed by agmatinase: Halar_1741, Halar_2079, Halar_3321.
3. New starting compound: S-Adenosyl-L-methionine <=> S-Adenosylmethioninamine. Reaction R00178. No gene is listed for this step.
4. S-Adenosylmethioninamine + Putrescine <=> Spermidine. Reaction R01920. No gene is listed for this step.

GABA biosynthesis, eukaryotes, putrescine => GABA (module M00135, partly present):
1. Putrescine <=> N-Acetylputrescine. Reaction R01156. No gene is listed for this step.
2. N-Acetylputrescine <=> N4-Acetylaminobutanal. N-Acetylputrescine + H2O + Oxygen <=> N4-Acetylaminobutanal + Ammonia + Hydrogen peroxide (R04025, EC 1.4.3.4). Catalysed by monoamine oxidase: Halar_3668.
3. N4-Acetylaminobutanal <=> 4-Acetamidobutanoate. N4-Acetylaminobutanal + NAD+ + H2O <=> 4-Acetamidobutanoate + NADH + H+ (R05050, EC 1.2.1.3). Catalysed by aldehyde dehydrogenase (NAD+): Halar_1036, Halar_2158.
4. 4-Acetamidobutanoate <=> 4-Aminobutanoate. Reaction R01987. No gene is listed for this step.

Lipoic acid biosynthesis, plants and bacteria, octanoyl-ACP => dihydrolipoyl-E2/H (module M00881, partly present):
1. Octanoyl-[acp] <=> [Lipoyl-carrier protein E2]-N6-octanoyl-L-lysine. Reaction R12427. No gene is listed for this step.
2. [Lipoyl-carrier protein E2]-N6-octanoyl-L-lysine <=> Enzyme N6-(dihydrolipoyl)lysine. [Lipoyl-carrier protein E2]-N6-octanoyl-L-lysine + [Fe-S] cluster scaffold protein carrying a [4Fe-4S]2+ cluster + 2 S-Adenosyl-L-methionine + 2 Reduced [2Fe-2S] ferredoxin + 8 H+ <=> Enzyme N6-(dihydrolipoyl)lysine + [Fe-S] cluster scaffold protein + 2 Hydrogen sulfide + 4 Fe2+ + 2 L-Methionine + 2 5'-Deoxyadenosine + 2 Oxidized [2Fe-2S] ferredoxin (R12423, EC 2.8.1.8). Catalysed by lipoyl synthase: Halar_2848.
3. From the substrate of step 1: Octanoyl-[acp] <=> [Glycine cleavage system H]-N6-octanoyl-L-lysine. Reaction R12428. No gene is listed for this step.
4. [Glycine cleavage system H]-N6-octanoyl-L-lysine <=> Dihydrolipoylprotein. [Glycine cleavage system H]-N6-octanoyl-L-lysine + [Fe-S] cluster scaffold protein carrying a [4Fe-4S]2+ cluster + 2 S-Adenosyl-L-methionine + 2 Reduced [2Fe-2S] ferredoxin + 8 H+ <=> Dihydrolipoylprotein + [Fe-S] cluster scaffold protein + 2 Hydrogen sulfide + 4 Fe2+ + 2 L-Methionine + 2 5'-Deoxyadenosine + 2 Oxidized [2Fe-2S] ferredoxin (R12424, EC 2.8.1.8). Catalysed by lipoyl synthase: Halar_2848.

GDP-Man biosynthesis, Man => GDP-Man (module M01015, partly present):
1. D-Mannose <=> D-Mannose 6-phosphate. Reaction R01326. No gene is listed for this step.
2. D-Mannose 6-phosphate <=> D-Mannose 1-phosphate (R01818, EC 5.4.2.8). Catalysed by phosphomannomutase / phosphoglucomutase: Halar_2854.
3. D-Mannose 1-phosphate <=> GDP-mannose. GTP + D-Mannose 1-phosphate <=> Diphosphate + GDP-mannose (R00885, EC 2.7.7.13). Catalysed by mannose-1-phosphate guanylyltransferase: Halar_3459.

Further reactions:
* Acetoacetyl-[acp] <=> (3R)-3-Hydroxybutanoyl-[acyl-carrier protein]. (3R)-3-Hydroxybutanoyl-[acyl-carrier protein] + NADP+ <=> Acetoacetyl-[acp] + NADPH + H+ (R04533, EC 1.1.1.100). Catalysed by 3-oxoacyl-[acyl-carrier protein] reductase: Halar_0306, Halar_0983, Halar_1075, Halar_2155, Halar_2489.
* 3-Oxohexanoyl-[acp] <=> (3R)-3-Hydroxyhexanoyl-[acyl-carrier protein]. (3R)-3-Hydroxyhexanoyl-[acyl-carrier protein] + NADP+ <=> 3-Oxohexanoyl-[acp] + NADPH + H+ (R04953, EC 1.1.1.100). Catalysed by 3-oxoacyl-[acyl-carrier protein] reductase: Halar_0306, Halar_0983, Halar_1075, Halar_2155, Halar_2489.
* 3-Oxooctanoyl-[acp] <=> (3R)-3-Hydroxyoctanoyl-[acyl-carrier protein]. (3R)-3-Hydroxyoctanoyl-[acyl-carrier protein] + NADP+ <=> 3-Oxooctanoyl-[acp] + NADPH + H+ (R04536, EC 1.1.1.100). Catalysed by 3-oxoacyl-[acyl-carrier protein] reductase: Halar_0306, Halar_0983, Halar_1075, Halar_2155, Halar_2489.
* 3-Oxodecanoyl-[acp] <=> (3R)-3-Hydroxydecanoyl-[acyl-carrier protein]. (3R)-3-Hydroxydecanoyl-[acyl-carrier protein] + NADP+ <=> 3-Oxodecanoyl-[acp] + NADPH (R04534, EC 1.1.1.100). Catalysed by 3-oxoacyl-[acyl-carrier protein] reductase: Halar_0306, Halar_0983, Halar_1075, Halar_2155, Halar_2489.
* 3-Oxododecanoyl-[acp] <=> (3R)-3-Hydroxydodecanoyl-[acyl-carrier protein]. (3R)-3-Hydroxydodecanoyl-[acyl-carrier protein] + NADP+ <=> 3-Oxododecanoyl-[acp] + NADPH + H+ (R04964, EC 1.1.1.100). Catalysed by 3-oxoacyl-[acyl-carrier protein] reductase: Halar_0306, Halar_0983, Halar_1075, Halar_2155, Halar_2489.
* 3-Oxotetradecanoyl-[acp] <=> (3R)-3-Hydroxytetradecanoyl-[acyl-carrier protein]. (3R)-3-Hydroxytetradecanoyl-[acyl-carrier protein] + NADP+ <=> 3-Oxotetradecanoyl-[acp] + NADPH + H+ (R04566, EC 1.1.1.100). Catalysed by 3-oxoacyl-[acyl-carrier protein] reductase: Halar_0306, Halar_0983, Halar_1075, Halar_2155, Halar_2489.
* 3-Oxohexadecanoyl-[acp] <=> (3R)-3-Hydroxypalmitoyl-[acyl-carrier protein]. (3R)-3-Hydroxypalmitoyl-[acyl-carrier protein] + NADP+ <=> 3-Oxohexadecanoyl-[acp] + NADPH + H+ (R04543, EC 1.1.1.100). Catalysed by 3-oxoacyl-[acyl-carrier protein] reductase: Halar_0306, Halar_0983, Halar_1075, Halar_2155, Halar_2489.
* Acetyl-CoA <=> Malonyl-CoA. ATP + Acetyl-CoA + HCO3- <=> ADP + Orthophosphate + Malonyl-CoA (R00742, EC 6.4.1.2). Catalysed by acetyl-CoA/propionyl-CoA/long-chain acyl-CoA carboxylase, biotin carboxylase, biotin carboxyl carrier protein: Halar_1727; acetyl-CoA/propionyl-CoA carboxylase carboxyl transferase subunit: Halar_1885; acetyl-CoA/propionyl-CoA carboxylase, PccX subunit: Halar_1886.
* trans,trans-Farnesyl diphosphate <=> Presqualene diphosphate. 2 trans,trans-Farnesyl diphosphate <=> Diphosphate + Presqualene diphosphate (R00702, EC 2.5.1.21). Catalysed by farnesyl-diphosphate farnesyltransferase: Halar_1461.
* Presqualene diphosphate <=> Squalene. Presqualene diphosphate + NADPH + H+ <=> Diphosphate + Squalene + NADP+ (R02872, EC 2.5.1.21). Catalysed by farnesyl-diphosphate farnesyltransferase: Halar_1461.
* 3-Oxo-OPC8-CoA <=> OPC6-CoA. OPC6-CoA + Acetyl-CoA <=> CoA + 3-Oxo-OPC8-CoA (R07891, EC 2.3.1.16). Catalysed by acetyl-CoA acyltransferase: Halar_2738.
* 3-Oxo-OPC6-CoA <=> OPC4-CoA. OPC4-CoA + Acetyl-CoA <=> CoA + 3-Oxo-OPC6-CoA (R07895, EC 2.3.1.16). Catalysed by acetyl-CoA acyltransferase: Halar_2738.
* 3-Oxo-OPC4-CoA <=> (+)-7-Isojasmonic acid CoA. (+)-7-Isojasmonic acid CoA + Acetyl-CoA <=> CoA + 3-Oxo-OPC4-CoA (R07899, EC 2.3.1.16). Catalysed by acetyl-CoA acyltransferase: Halar_2738.
* Pyruvate <=> Phosphoenolpyruvate. ATP + Pyruvate + H2O <=> AMP + Phosphoenolpyruvate + Orthophosphate (R00199, EC 2.7.9.2). Catalysed by pyruvate, water dikinase: Halar_0953.
* (2S)-Ethylmalonyl-CoA <=> (2R)-Ethylmalonyl-CoA (R09979, EC 5.1.99.1). Catalysed by methylmalonyl-CoA/ethylmalonyl-CoA epimerase: Halar_1372.
* 2-Oxoglutarate <=> L-Glutamate. L-Glutamate + NADP+ + H2O <=> 2-Oxoglutarate + Ammonia + NADPH + H+ (R00248, EC 1.4.1.3). Catalysed by glutamate dehydrogenase (NAD(P)+): Halar_0758, Halar_2452.
* D-Fructose 1,6-bisphosphate <=> D-Fructose 6-phosphate. D-Fructose 1,6-bisphosphate + H2O <=> D-Fructose 6-phosphate + Orthophosphate (R00762, EC 3.1.3.11). Catalysed by fructose-1,6-bisphosphatase I: Halar_0750.
* D-Erythrose 4-phosphate + Glycerone phosphate <=> Sedoheptulose 1,7-bisphosphate. Sedoheptulose 1,7-bisphosphate <=> Glycerone phosphate + D-Erythrose 4-phosphate (R01829, EC 4.1.2.13). Catalysed by fructose-bisphosphate aldolase, class I: Halar_0751.
* D-Ribose 5-phosphate <=> D-Ribulose 5-phosphate (R01056, EC 5.3.1.6). Catalysed by ribose 5-phosphate isomerase A: Halar_3009.
* 7,8-Dihydroneopterin <=> 6-(Hydroxymethyl)-7,8-dihydropterin. 7,8-Dihydroneopterin <=> Glycolaldehyde + 6-(Hydroxymethyl)-7,8-dihydropterin (R03504, EC 4.1.2.25). Catalysed by dihydroneopterin aldolase: Halar_3482.
* 6-(Hydroxymethyl)-7,8-dihydropterin <=> 6-Hydroxymethyl-7,8-dihydropterin diphosphate. ATP + 6-(Hydroxymethyl)-7,8-dihydropterin <=> AMP + 6-Hydroxymethyl-7,8-dihydropterin diphosphate (R03503, EC 2.7.6.3). Catalysed by 2-amino-4-hydroxy-6-hydroxymethyldihydropteridine diphosphokinase: Halar_2598.
* 6-(Hydroxymethyl)-7,8-dihydropterin <=> Dihydropteroate. 6-(Hydroxymethyl)-7,8-dihydropterin + 4-Aminobenzoate <=> Dihydropteroate + H2O (R03066, EC 2.5.1.15). Catalysed by dihydrofolate synthase / dihydropteroate synthase: Halar_0805.
* 6-Hydroxymethyl-7,8-dihydropterin diphosphate <=> Dihydropteroate. 6-Hydroxymethyl-7,8-dihydropterin diphosphate + 4-Aminobenzoate <=> Diphosphate + Dihydropteroate (R03067, EC 2.5.1.15). Catalysed by dihydrofolate synthase / dihydropteroate synthase: Halar_0805.
* Dihydropteroate <=> Dihydrofolate. ATP + Dihydropteroate + L-Glutamate <=> ADP + Orthophosphate + Dihydrofolate (R02237, EC 6.3.2.12). Catalysed by dihydrofolate synthase / dihydropteroate synthase: Halar_0805.
* Dihydrofolate <=> Tetrahydrofolate. Tetrahydrofolate + NAD+ <=> Dihydrofolate + NADH + H+ (R00936, EC 1.5.1.3). Catalysed by dihydrofolate reductase: Halar_0943.
* Dihydrofolate <=> Tetrahydrofolate. Tetrahydrofolate + NADP+ <=> Dihydrofolate + NADPH + H+ (R00939, EC 1.5.1.3). Catalysed by dihydrofolate reductase: Halar_0943.
* 5'-Methylthioadenosine <=> S-Methyl-5-thio-D-ribose 1-phosphate. 5'-Methylthioadenosine + Orthophosphate <=> Adenine + S-Methyl-5-thio-D-ribose 1-phosphate (R01402, EC 2.4.2.28). Catalysed by 5'-methylthioadenosine phosphorylase: Halar_3201.
* Geranylgeranyl diphosphate <=> Prephytoene diphosphate. 2 Geranylgeranyl diphosphate <=> Diphosphate + Prephytoene diphosphate (R02065, EC 2.5.1.32). Catalysed by 15-cis-phytoene synthase: Halar_2120.
* Prephytoene diphosphate <=> 15-cis-Phytoene. Prephytoene diphosphate <=> Diphosphate + 15-cis-Phytoene (R04218, EC 2.5.1.32). Catalysed by 15-cis-phytoene synthase: Halar_2120.
* 5-Aminopentanoate <=> 5-Oxopentanoate. 5-Aminopentanoate + 2-Oxoglutarate <=> 5-Oxopentanoate + L-Glutamate (R02274, EC 2.6.1.48). Catalysed by 4-aminobutyrate aminotransferase / (S)-3-amino-2-methylpropionate transaminase / 5-aminovalerate transaminase: Halar_3322.
* 5-Oxopentanoate <=> Glutarate. 5-Oxopentanoate + NAD+ + H2O <=> Glutarate + NADH + H+ (R02401, EC 1.2.1.20). Catalysed by succinate-semialdehyde dehydrogenase / glutarate-semialdehyde dehydrogenase: Halar_2493, Halar_2858.
* Glutaryl-CoA <=> Crotonoyl-CoA. Glutaryl-CoA + Electron-transferring flavoprotein <=> Crotonoyl-CoA + Reduced electron-transferring flavoprotein + CO2 (R02488, EC 1.3.8.6). Catalysed by glutaryl-CoA dehydrogenase: Halar_3256.
* L-2-Aminoadipate <=> 2-Oxoadipate. L-2-Aminoadipate + 2-Oxoglutarate <=> 2-Oxoadipate + L-Glutamate (R01939, EC 2.6.1.39). Catalysed by 2-aminoadipate transaminase: Halar_1197.
* alpha-D-Glucose 6-phosphate <=> beta-D-Glucose 6-phosphate (R02739, EC 5.3.1.9). Catalysed by glucose-6-phosphate isomerase: Halar_2775.
* 2-Phosphoglycolate <=> Glycolate. 2-Phosphoglycolate + H2O <=> Glycolate + Orthophosphate (R01334, EC 3.1.3.18). Catalysed by phosphoglycolate phosphatase: Halar_2094, Halar_2816; phosphoglycolate phosphatase: Halar_1459.
* Glyoxylate + L-Glutamate <=> 2-Oxoglutarate + Glycine. Glycine + 2-Oxoglutarate <=> Glyoxylate + L-Glutamate (R00372, EC 2.6.1.44, 2.6.1.-). Catalysed by alanine-glyoxylate transaminase / serine-glyoxylate transaminase / serine-pyruvate transaminase: Halar_1625; 2-aminoadipate transaminase: Halar_1197.
* Glyoxylate <=> Glycine. L-Alanine + Glyoxylate <=> Pyruvate + Glycine (R00369, EC 2.6.1.44, 2.6.1.-). Catalysed by alanine-glyoxylate transaminase / serine-glyoxylate transaminase / serine-pyruvate transaminase: Halar_1625; 2-aminoadipate transaminase: Halar_1197.
* 3-Ketoglutaryl-[acp] methyl ester <=> 3-Hydroxyglutaryl-[acp] methyl ester. 3-Ketoglutaryl-[acp] methyl ester + NADPH + H+ <=> 3-Hydroxyglutaryl-[acp] methyl ester + NADP+ (R10116, EC 1.1.1.100). Catalysed by 3-oxoacyl-[acyl-carrier protein] reductase: Halar_0306, Halar_0983, Halar_1075, Halar_2155, Halar_2489.
* 3-Ketopimeloyl-[acp] methyl ester <=> 3-Hydroxypimeloyl-[acp] methyl ester. 3-Ketopimeloyl-[acp] methyl ester + NADPH + H+ <=> 3-Hydroxypimeloyl-[acp] methyl ester + NADP+ (R10120, EC 1.1.1.100). Catalysed by 3-oxoacyl-[acyl-carrier protein] reductase: Halar_0306, Halar_0983, Halar_1075, Halar_2155, Halar_2489.
* Adenylyl-[sulfur-carrier protein] <=> Thiocarboxy-[sulfur-carrier protein]. [Enzyme]-S-sulfanylcysteine + Adenylyl-[sulfur-carrier protein] + Reduced acceptor <=> AMP + Thiocarboxy-[sulfur-carrier protein] + [Enzyme]-cysteine + Acceptor (R07461, EC 2.8.1.4). Catalysed by tRNA uracil 4-sulfurtransferase: Halar_3544.
* UDP-glucose <=> UDP-glucuronate. UDP-glucose + H2O + 2 NAD+ <=> UDP-glucuronate + 2 NADH + 2 H+ (R00286, EC 1.1.1.22). Catalysed by UDPglucose 6-dehydrogenase: Halar_0568.
* Cob(II)yrinate a,c diamide <=> Adenosyl cobyrinate a,c diamide. 2 ATP + 2 Cob(II)yrinate a,c diamide + [Reduced NADPH---hemoprotein reductase] <=> 2 Triphosphate + 2 Adenosyl cobyrinate a,c diamide + [Oxidized NADPH---hemoprotein reductase] (R12184, EC 2.5.1.17). Catalysed by cob(I)alamin adenosyltransferase: Halar_2088.
* Adenosyl cobyrinate a,c diamide <=> Adenosyl cobyrinate hexaamide. Adenosyl cobyrinate a,c diamide + 4 L-Glutamine + 4 ATP + 4 H2O <=> Adenosyl cobyrinate hexaamide + 4 L-Glutamate + 4 Orthophosphate + 4 ADP (R05225, EC 6.3.5.10). Catalysed by adenosylcobyric acid synthase: Halar_1069.
* Phenylacetic acid <=> Phenylacetyl-CoA. ATP + Phenylacetic acid + CoA <=> AMP + Diphosphate + Phenylacetyl-CoA (R02539, EC 6.2.1.30). Catalysed by phenylacetate-CoA ligase: Halar_2375.
